One subsystem of AGORA2 Clostridium bolteae 90B8, a genome-scale metabolic model of Clostridium bolteae 90B8, version 2.01: 181 reactions and 67 genes (part 1 of 2).

reaction | equation | compartment | EC | gene rule | PMID
CDPcholine:1-alkenyl-2-acylglycerol cholinephosphotransferase | 1-Alkenyl-2-acylglycerol + CDPcholine <=> Choline plasmalogen + CMP + H+ | cytosol | - | WP_002573459.1 | -
14-methyl-hexa-decanoyl-ACP[acyl-carrier-protein] transferase | 14-methyl-hexa-decanoyl-ACP + CoA <=> acyl carrier protein + fa12coa,Anteiso-C17:0 CoA Anteisoheptadecanoyl-CoA | cytosol | 2.3.1.180 | WP_002565798.1 or HMPREF1097_RS05830 | -
2-methylbutanoyl-CoA[acyl-carrier-protein] transferase | 2-methylbutanoyl-CoA(4-) + acyl carrier protein <=> 2-methylbutanoyl-ACP,2-methylbutyryl-ACP + CoA | cytosol | 2.3.1.180 | HMPREF1097_RS05830 or WP_002565798.1 | -
12-methyl-tetra-decanoyl-ACP[acyl-carrier-protein] transferase | 12-methyl-tetra-decanoyl-ACP + CoA <=> acyl carrier protein + fa4coa,Anteiso-C15:0 CoA Anteisopentadecanoyl-CoA | cytosol | 2.3.1.180 | WP_002565798.1 or HMPREF1097_RS05830 | -
2-methylpropionyl-CoA[acyl-carrier-protein] transferase | acyl carrier protein + isobutyryl-CoA(4-) <=> 2-methylpropionyl-ACP,isobutyryl-ACP + CoA | cytosol | 2.3.1.180 | WP_002565798.1 or HMPREF1097_RS05830 | -
14-methyl-pentadecanoyl-ACP[acyl-carrier-protein] transferase | 14-methyl-pentadecanoyl-ACP + CoA <=> acyl carrier protein + fa6coa,Iso-C16:0 CoA Isohexadecanoyl-CoA | cytosol | 2.3.1.180 | HMPREF1097_RS05830 or WP_002565798.1 | -
15-methyl-hexa-decanoyl-ACP[acyl-carrier-protein] transferase | 15-methyl-hexa-decanoyl-ACP + CoA <=> acyl carrier protein + fa11coa, Iso-C17:0 CoA Isoheptadecanoyl-CoA | cytosol | 2.3.1.180 | WP_002565798.1 or HMPREF1097_RS05830 | -
13-methyl-tetra-decanoyl-ACP[acyl-carrier-protein] transferase | 13-methyl-tetra-decanoyl-ACP + CoA <=> acyl carrier protein + fa3coa,Iso-C15:0 CoA Isopentadecanoyl-CoA | cytosol | 2.3.1.180 | WP_002565798.1 or HMPREF1097_RS05830 | -
12-methyl-tridecanoyl-ACP[acyl-carrier-protein] transferase | 12-methyl-tridecanoyl-ACP + CoA <=> acyl carrier protein + fa1coa,Iso-C14:0 CoA Isotetradecanoyl-CoA | cytosol | 2.3.1.180 | HMPREF1097_RS05830 or WP_002565798.1 | -
3-methylbutanoyl-CoA[acyl-carrier-protein] transferase | acyl carrier protein + Isovaleryl-CoA <=> 3-methylbutanoyl-ACP,isovaleryl-ACP + CoA | cytosol | 2.3.1.180 | WP_002565798.1 or HMPREF1097_RS05830 | -
hexadecanoyl-ACP[acyl-carrier-protein] transferase | CoA + Palmitoyl-ACP (n-C16:0ACP) <=> acyl carrier protein + Palmitoyl-CoA (n-C16:0CoA) | cytosol | 2.3.1.180 | HMPREF1097_RS05830 or WP_002565798.1 | -
stearyl-ACP[acyl-carrier-protein] transferase | CoA + Octadecanoyl-ACP (n-C18:0ACP) <=> acyl carrier protein + Stearoyl-CoA (n-C18:0CoA) | cytosol | 2.3.1.180 | WP_002565798.1 or HMPREF1097_RS05830 | -
tetradecanoyl-ACP[acyl-carrier-protein] transferase | CoA + Myristoyl-ACP (n-C14:0ACP) <=> acyl carrier protein + Tetradecanoyl-CoA (n-C14:0CoA) | cytosol | 2.3.1.180 | WP_002565798.1 or HMPREF1097_RS05830 | -
myristoyl-1-acylglycerol-3-phosphate O-acyltransferase | 1-tetradecanoyl-sn-glycerol 3-phosphate + Tetradecanoyl-CoA (n-C14:0CoA) => CoA + 1,2-ditetradecanoyl-sn-glycerol 3-phosphate | cytosol | 2.3.1.51 | WP_002568918.1 or HMPREF1097_RS22355 or HMPREF1097_RS23765 or WP_002569315.1 | -
CDP-diacylglycerol synthetase (n-C14:0) | CTP + H+ + 1,2-ditetradecanoyl-sn-glycerol 3-phosphate => CDP-1,2-ditetradecanoylglycerol + Diphosphate | cytosol | 2.7.7.41 | HMPREF1097_RS24990 or WP_002564423.1 | -
Phosphatidylglycerol synthase (n-C14:0) | CDP-1,2-ditetradecanoylglycerol + Glycerol 3-phosphate => CMP + H+ + Phosphatidylglycerophosphate (ditetradecanoyl, n-C14:0) | cytosol | 2.7.8.5 | WP_002567517.1 or HMPREF1097_RS01180 or HMPREF1097_RS29160 or WP_002568216.1 | -
Phosphatidylserine syntase (n-C14:0) | CDP-1,2-ditetradecanoylglycerol + L-serine => CMP + H+ + phosphatidylserine (ditetradecanoyl, n-C14:0) | cytosol | 2.7.8.8 | HMPREF1097_RS13535 | -
Phosphatidylserine decarboxylase (n-C14:0) | H+ + phosphatidylserine (ditetradecanoyl, n-C14:0) => CO2 + phosphatidylethanolamine (ditetradecanoyl, n-C14:0) | cytosol | 4.1.1.65 | WP_002571829.1 or HMPREF1097_RS13530 | -
stearoyl-1-acylglycerol-3-phosphate O-acyltransferase | 1-octadecanoyl-sn-glycerol 3-phosphate + Stearoyl-CoA (n-C18:0CoA) => CoA + 1,2-dioctadecanoyl-sn-glycerol 3-phosphate | cytosol | 2.3.1.51 | HMPREF1097_RS23765 or WP_002569315.1 or WP_002568918.1 or HMPREF1097_RS22355 | -
CDP-diacylglycerol synthetase (n-C18:0) | CTP + H+ + 1,2-dioctadecanoyl-sn-glycerol 3-phosphate => CDP-1,2-dioctadecanoylglycerol + Diphosphate | cytosol | 2.7.7.41 | WP_002564423.1 or HMPREF1097_RS24990 | -
Phosphatidylglycerol synthase (n-C18:0) | CDP-1,2-dioctadecanoylglycerol + Glycerol 3-phosphate => CMP + H+ + Phosphatidylglycerophosphate (dioctadecanoyl, n-C18:0) | cytosol | 2.7.8.5 | WP_002567517.1 or HMPREF1097_RS01180 or HMPREF1097_RS29160 or WP_002568216.1 | -
phosphatidylglycerol phosphate phosphatase (n-C18:0) | H2O + Phosphatidylglycerophosphate (dioctadecanoyl, n-C18:0) => Phosphatidylglycerol (dioctadecanoyl, n-C18:0) + phosphate | cytosol | 3.1.3.27 | - | -
stearoyl-cardiolipin synthase | 2 Phosphatidylglycerol (dioctadecanoyl, n-C18:0) <=> cardiolipin (tetraoctadecanoyl, n-C18:0) + Glycerol | cytosol | 2.7.8.- | HMPREF1097_RS22365 or HMPREF1097_RS25710 | -
myristoyl-cardiolipin synthase | 2 Phosphatidylglycerol (ditetradecanoyl, n-C14:0) <=> cardiolipin (tetratetradecanoyl, n-C14:0) + Glycerol | cytosol | 2.7.8.- | HMPREF1097_RS25710 or HMPREF1097_RS22365 | -
palmitoyl-cardiolipin synthase | 2 Phosphatidylglycerol (dihexadecanoyl, n-C16:0) <=> cardiolipin (tetrahexadecanoyl, n-C16:0) + Glycerol | cytosol | 2.7.8.- | HMPREF1097_RS22365 or HMPREF1097_RS25710 | -
anteisopentadecanoyl-cardiolipin synthase | 2 Phosphatidylglycerol (12-methyl-tetradecanoyl, anteiso-C15) <=> cardiolipin (12-methyl-tetradecanoyl, anteiso-C15) + Glycerol | cytosol | 2.7.8.- | HMPREF1097_RS25710 or HMPREF1097_RS22365 | -
anteisoheptadecanoyl-cardiolipin synthase | 2 Phosphatidylglycerol (14-methyl-hexadecanoyl, anteiso-C17) <=> cardiolipin (14-methyl-hexadecanoyl, anteiso-C17) + Glycerol | cytosol | 2.7.8.- | HMPREF1097_RS22365 or HMPREF1097_RS25710 | -
isotetradecanoyl-cardiolipin synthase | 2 Phosphatidylglycerol (12-methyltridecanoyl, iso-C14) <=> cardiolipin (12-methyl-tridecanoyl, iso-C14) + Glycerol | cytosol | 2.7.8.- | HMPREF1097_RS22365 or HMPREF1097_RS25710 | -
isopentadecanoyl-cardiolipin synthase | 2 Phosphatidylglycerol (13-methyltetradecanoyl, iso-C15) <=> cardiolipin (13-methyl-tetradecanoyl, iso-C15) + Glycerol | cytosol | 2.7.8.- | HMPREF1097_RS22365 or HMPREF1097_RS25710 | -
isohexadecanoyl-cardiolipin synthase | 2 Phosphatidylglycerol (14-methylpentadecanoyl, iso-C16) <=> cardiolipin (14-methyl-pentadecanoyl, iso-C16) + Glycerol | cytosol | 2.7.8.- | HMPREF1097_RS22365 or HMPREF1097_RS25710 | -
isoheptadecanoyl-cardiolipin synthase | 2 Phosphatidylglycerol (15-methyl-hexadecanoyl, iso-C17) <=> cardiolipin (15-methyl-hexadecanoyl, iso-C17) + Glycerol | cytosol | 2.7.8.- | HMPREF1097_RS25710 or HMPREF1097_RS22365 | -
Glycerol dehydrogenase | Glycerol + NAD+ => glycerone + H+ + NADH | cytosol | 1.1.1.6 | (WP_002570463.1 or HMPREF1097_RS20080 or HMPREF1097_RS20150 or HMPREF1097_RS03100 or HMPREF1097_RS05030 or HMPREF1097_RS23110 or HMPREF1097_RS14350) or (WP_002570463.1 or HMPREF1097_RS20080 or HMPREF1097_RS20150 or HMPREF1097_RS03100 or HMPREF1097_RS05030 or HMPREF1097_RS23110 or HMPREF1097_RS14350) | -
dihydroxyacetone kinase | ATP + glycerone => ADP + Dihydroxyacetone phosphate + H+ | cytosol | 2.7.1.29 | HMPREF1097_RS02215 or HMPREF1097_RS02210 or (HMPREF1097_RS20250 or HMPREF1097_RS21360) | -
Alkaline Phosphatase | Dihydroxyacetone phosphate + H2O => glycerone + phosphate | cytosol | 3.1.3.1 | WP_002564879.1 | -
Glycerol-3-Phosphate Dehydrogenase (NAD) | Glycerol 3-phosphate + NAD+ <=> Dihydroxyacetone phosphate + H+ + NADH | cytosol | 1.1.1.94 | HMPREF1097_RS29075 or HMPREF1097_RS29075 | -
Acyl-CoA:glycerone-phosphate O-acyltransferase | Acyl coenzyme A + Dihydroxyacetone phosphate <=> 1-acylglycerone 3-phosphate(2-) + CoA + H+ | cytosol | - | HMPREF1097_RS28040 or WP_002567008.1 | -
Glycerol Kinase | ATP + Glycerol => ADP + Glycerol 3-phosphate + H+ | cytosol | 2.7.1.30 | WP_002571200.1 or HMPREF1097_RS08950 or HMPREF1097_RS13930 or WP_002571874.1 | -
glycerol-3-phosphate acyltransferase (C12:0) | Dodecanoyl-ACP (n-C12:0ACP) + Glycerol 3-phosphate => 1-acyl-sn-glycerol 3-phosphate(2-) + acyl carrier protein | cytosol | 2.3.1.15 | HMPREF1097_RS24255 and HMPREF1097_RS29070 | -
1-tetradecanoyl-sn-glycerol 3-phosphate O-acyltransferase (n-C12:0) | 1-acyl-sn-glycerol 3-phosphate(2-) + Dodecanoyl-ACP (n-C12:0ACP) => acyl carrier protein + 1,2-didodecanoyl-sn-glycerol 3-phosphate | cytosol | 2.3.1.51 | WP_002568918.1 or HMPREF1097_RS22355 or HMPREF1097_RS23765 or WP_002569315.1 | -
CDP-diacylglycerol synthetase (n-C12:0) | CTP + H+ + 1,2-didodecanoyl-sn-glycerol 3-phosphate => CDP-1,2-didodecanoylglycerol + Diphosphate | cytosol | 2.7.7.41 | WP_002564423.1 or HMPREF1097_RS24990 | -
Phosphatidylglycerol synthase (n-C12:0) | CDP-1,2-didodecanoylglycerol + Glycerol 3-phosphate => CMP + H+ + Phosphatidylglycerophosphate (didodecanoyl, n-C12:0) | cytosol | 2.7.8.5 | WP_002568216.1 or HMPREF1097_RS29160 or HMPREF1097_RS01180 or WP_002567517.1 | -
Phosphatidylserine syntase (n-C12:0) | CDP-1,2-didodecanoylglycerol + L-serine => CMP + H+ + phosphatidylserine (didodecanoyl, n-C12:0) | cytosol | 2.7.8.8 | HMPREF1097_RS13535 | -
Phosphatidylserine decarboxylase (n-C12:0) | H+ + phosphatidylserine (didodecanoyl, n-C12:0) => CO2 + phosphatidylethanolamine (didodecanoyl, n-C12:0) | cytosol | 4.1.1.65 | WP_002571829.1 or HMPREF1097_RS13530 | -
Lysophospholipase L1 (2-acylglycerophosphotidate, n-C12:0) | 1-acyl-sn-glycerol 3-phosphate(2-) + H2O => laurate + Glycerol 3-phosphate + H+ | cytosol | 3.1.1.5 | HMPREF1097_RS11825 or WP_002572034.1 or HMPREF1097_RS15435 | -
glycerol-3-phosphate acyltransferase (C14:0) | Glycerol 3-phosphate + Myristoyl-ACP (n-C14:0ACP) => 1-tetradecanoyl-sn-glycerol 3-phosphate + acyl carrier protein | cytosol | 2.3.1.15 | HMPREF1097_RS29070 and HMPREF1097_RS24255 | -
1-tetradecanoyl-sn-glycerol 3-phosphate O-acyltransferase (n-C14:0) | 1-tetradecanoyl-sn-glycerol 3-phosphate + Myristoyl-ACP (n-C14:0ACP) => acyl carrier protein + 1,2-ditetradecanoyl-sn-glycerol 3-phosphate | cytosol | 2.3.1.51 | WP_002569315.1 or HMPREF1097_RS23765 or HMPREF1097_RS22355 or WP_002568918.1 | -
Lysophospholipase L1 (2-acylglycerophosphotidate, n-C14:0) | 1-tetradecanoyl-sn-glycerol 3-phosphate + H2O => Glycerol 3-phosphate + H+ + tetradecanoate (n-C14:0) | cytosol | 3.1.1.5 | WP_002572034.1 or HMPREF1097_RS11825 or HMPREF1097_RS15435 | -
glycerol-3-phosphate acyltransferase (C14:1) | Glycerol 3-phosphate + cis-tetradec-7-enoyl-[acyl-carrier protein] (n-C14:1) => 1-tetradec-7-enoyl-sn-glycerol 3-phosphate + acyl carrier protein | cytosol | 2.3.1.15 | HMPREF1097_RS24255 and HMPREF1097_RS29070 | -
1-tetradec-7-enoyl-sn-glycerol 3-phosphate O-acyltransferase (n-C14:1) | 1-tetradec-7-enoyl-sn-glycerol 3-phosphate + cis-tetradec-7-enoyl-[acyl-carrier protein] (n-C14:1) => acyl carrier protein + 1,2-ditetradec-7-enoyl-sn-glycerol 3-phosphate | cytosol | 2.3.1.51 | WP_002569315.1 or HMPREF1097_RS23765 or HMPREF1097_RS22355 or WP_002568918.1 | -
CDP-diacylglycerol synthetase (n-C14:1) | CTP + H+ + 1,2-ditetradec-7-enoyl-sn-glycerol 3-phosphate => CDP-1,2-ditetradec-7-enoylglycerol + Diphosphate | cytosol | 2.7.7.41 | WP_002564423.1 or HMPREF1097_RS24990 | -
Phosphatidylglycerol synthase (n-C14:1) | CDP-1,2-ditetradec-7-enoylglycerol + Glycerol 3-phosphate => CMP + H+ + Phosphatidylglycerophosphate (ditetradec-7-enoyl, n-C14:1) | cytosol | 2.7.8.5 | HMPREF1097_RS01180 or WP_002567517.1 or WP_002568216.1 or HMPREF1097_RS29160 | -
Phosphatidylserine syntase (n-C14:1) | CDP-1,2-ditetradec-7-enoylglycerol + L-serine => CMP + H+ + phosphatidylserine (ditetradec-7-enoyl, n-C14:1) | cytosol | 2.7.8.8 | HMPREF1097_RS13535 | -
Phosphatidylserine decarboxylase (n-C14:1) | H+ + phosphatidylserine (ditetradec-7-enoyl, n-C14:1) => CO2 + phosphatidylethanolamine (ditetradec-7-enoyl, n-C14:1) | cytosol | 4.1.1.65 | HMPREF1097_RS13530 or WP_002571829.1 | -
Lysophospholipase L1 (2-acylglycerophosphotidate, n-C14:1) | 1-tetradec-7-enoyl-sn-glycerol 3-phosphate + H2O => Glycerol 3-phosphate + H+ + tetradecenoate (n-C14:1) | cytosol | 3.1.1.5 | HMPREF1097_RS15435 or WP_002572034.1 or HMPREF1097_RS11825 | -
glycerol-3-phosphate acyltransferase (C16:0) | Glycerol 3-phosphate + Palmitoyl-ACP (n-C16:0ACP) => 1-hexadecanoyl-sn-glycerol 3-phosphate + acyl carrier protein | cytosol | 2.3.1.15 | HMPREF1097_RS29070 and HMPREF1097_RS24255 | -
palmitoyl-1-acylglycerol-3-phosphate O-acyltransferase | 1-hexadecanoyl-sn-glycerol 3-phosphate + Palmitoyl-CoA (n-C16:0CoA) => CoA + 1,2-dihexadecanoyl-sn-glycerol 3-phosphate | cytosol | 2.3.1.51 | HMPREF1097_RS23765 or WP_002569315.1 or WP_002568918.1 or HMPREF1097_RS22355 | -
CDP-diacylglycerol synthetase (n-C16:0) | CTP + H+ + 1,2-dihexadecanoyl-sn-glycerol 3-phosphate => CDP-1,2-dihexadecanoylglycerol + Diphosphate | cytosol | 2.7.7.41 | HMPREF1097_RS24990 or WP_002564423.1 | -
Phosphatidylglycerol synthase (n-C16:0) | CDP-1,2-dihexadecanoylglycerol + Glycerol 3-phosphate => CMP + H+ + Phosphatidylglycerophosphate (dihexadecanoyl, n-C16:0) | cytosol | 2.7.8.5 | WP_002567517.1 or HMPREF1097_RS01180 or HMPREF1097_RS29160 or WP_002568216.1 | -
Phosphatidylserine syntase (n-C16:0) | CDP-1,2-dihexadecanoylglycerol + L-serine => CMP + H+ + phosphatidylserine (dihexadecanoyl, n-C16:0) | cytosol | 2.7.8.8 | HMPREF1097_RS13535 | -
Phosphatidylserine decarboxylase (n-C16:0) | H+ + phosphatidylserine (dihexadecanoyl, n-C16:0) => CO2 + phosphatidylethanolamine (dihexadecanoyl, n-C16:0) | cytosol | 4.1.1.65 | HMPREF1097_RS13530 or WP_002571829.1 | -
1-hexadecanoyl-sn-glycerol 3-phosphate O-acyltransferase (n-C16:0) | 1-hexadecanoyl-sn-glycerol 3-phosphate + Palmitoyl-ACP (n-C16:0ACP) => acyl carrier protein + 1,2-dihexadecanoyl-sn-glycerol 3-phosphate | cytosol | 2.3.1.51 | HMPREF1097_RS23765 or WP_002569315.1 or WP_002568918.1 or HMPREF1097_RS22355 | -
Lysophospholipase L1 (2-acylglycerophosphotidate, n-C16:0) | 1-hexadecanoyl-sn-glycerol 3-phosphate + H2O => Glycerol 3-phosphate + H+ + Hexadecanoate (n-C16:0) | cytosol | 3.1.1.5 | WP_002572034.1 or HMPREF1097_RS11825 or HMPREF1097_RS15435 | -
glycerol-3-phosphate acyltransferase (C16:1) | Glycerol 3-phosphate + cis-hexadec-9-enoyl-[acyl-carrier protein] (n-C16:1) => 1-hexadec-9-enoyl-sn-glycerol 3-phosphate + acyl carrier protein | cytosol | 2.3.1.15 | HMPREF1097_RS29070 and HMPREF1097_RS24255 | -
1-hexadec-7-enoyl-sn-glycerol 3-phosphate O-acyltransferase (n-C16:1) | 1-hexadec-9-enoyl-sn-glycerol 3-phosphate + cis-hexadec-9-enoyl-[acyl-carrier protein] (n-C16:1) => acyl carrier protein + 1,2-dihexadec-9-enoyl-sn-glycerol 3-phosphate | cytosol | 2.3.1.51 | HMPREF1097_RS23765 or WP_002569315.1 or WP_002568918.1 or HMPREF1097_RS22355 | -
CDP-diacylglycerol synthetase (n-C16:1) | CTP + H+ + 1,2-dihexadec-9-enoyl-sn-glycerol 3-phosphate => CDP-1,2-dihexadec-9-enoylglycerol + Diphosphate | cytosol | 2.7.7.41 | WP_002564423.1 or HMPREF1097_RS24990 | -
Phosphatidylglycerol synthase (n-C16:1) | CDP-1,2-dihexadec-9-enoylglycerol + Glycerol 3-phosphate => CMP + H+ + Phosphatidylglycerophosphate (dihexadec-9-enoyl, n-C16:1) | cytosol | 2.7.8.5 | WP_002568216.1 or HMPREF1097_RS29160 or HMPREF1097_RS01180 or WP_002567517.1 | -
Phosphatidylserine syntase (n-C16:1) | CDP-1,2-dihexadec-9-enoylglycerol + L-serine => CMP + H+ + phosphatidylserine (dihexadec-9-enoyl, n-C16:1) | cytosol | 2.7.8.8 | HMPREF1097_RS13535 | -
Phosphatidylserine decarboxylase (n-C16:1) | H+ + phosphatidylserine (dihexadec-9-enoyl, n-C16:1) => CO2 + phosphatidylethanolamine (dihexadec-9enoyl, n-C16:1) | cytosol | 4.1.1.65 | WP_002571829.1 or HMPREF1097_RS13530 | -
Lysophospholipase L1 (2-acylglycerophosphotidate, n-C16:1) | 1-hexadec-9-enoyl-sn-glycerol 3-phosphate + H2O => Glycerol 3-phosphate + H+ + Hexadecenoate (n-C16:1) | cytosol | 3.1.1.5 | HMPREF1097_RS15435 or HMPREF1097_RS11825 or WP_002572034.1 | -
glycerol-3-phosphate acyltransferase (C18:0) | Glycerol 3-phosphate + Octadecanoyl-ACP (n-C18:0ACP) => 1-octadecanoyl-sn-glycerol 3-phosphate + acyl carrier protein | cytosol | 2.3.1.15 | HMPREF1097_RS24255 and HMPREF1097_RS29070 | -
1-octadecanoyl-sn-glycerol 3-phosphate O-acyltransferase (n-C18:0) | 1-octadecanoyl-sn-glycerol 3-phosphate + Octadecanoyl-ACP (n-C18:0ACP) => acyl carrier protein + 1,2-dioctadecanoyl-sn-glycerol 3-phosphate | cytosol | 2.3.1.51 | WP_002568918.1 or HMPREF1097_RS22355 or HMPREF1097_RS23765 or WP_002569315.1 | -
Lysophospholipase L1 (2-acylglycerophosphotidate, n-C18:0) | 1-octadecanoyl-sn-glycerol 3-phosphate + H2O => Glycerol 3-phosphate + H+ + octadecanoate (n-C18:0) | cytosol | 3.1.1.5 | HMPREF1097_RS15435 or WP_002572034.1 or HMPREF1097_RS11825 | -
glycerol-3-phosphate acyltransferase (C18:1) | Glycerol 3-phosphate + cis-octadec-11-enoyl-[acyl-carrier protein] (n-C18:1) => 1-octadec-11-enoyl-sn-glycerol 3-phosphate + acyl carrier protein | cytosol | 2.3.1.15 | HMPREF1097_RS24255 and HMPREF1097_RS29070 | -
1-octadec-7-enoyl-sn-glycerol 3-phosphate O-acyltransferase (n-C18:1) | 1-octadec-11-enoyl-sn-glycerol 3-phosphate + cis-octadec-11-enoyl-[acyl-carrier protein] (n-C18:1) => acyl carrier protein + 1,2-dioctadec-11-enoyl-sn-glycerol 3-phosphate | cytosol | 2.3.1.51 | HMPREF1097_RS23765 or WP_002569315.1 or WP_002568918.1 or HMPREF1097_RS22355 | -
CDP-diacylglycerol synthetase (n-C18:1) | CTP + H+ + 1,2-dioctadec-11-enoyl-sn-glycerol 3-phosphate => CDP-1,2-dioctadec-11-enoylglycerol + Diphosphate | cytosol | 2.7.7.41 | WP_002564423.1 or HMPREF1097_RS24990 | -
Phosphatidylglycerol synthase (n-C18:1) | CDP-1,2-dioctadec-11-enoylglycerol + Glycerol 3-phosphate => CMP + H+ + Phosphatidylglycerophosphate (dioctadec-11-enoyl, n-C18:1) | cytosol | 2.7.8.5 | HMPREF1097_RS01180 or WP_002567517.1 or WP_002568216.1 or HMPREF1097_RS29160 | -
Phosphatidylserine syntase (n-C18:1) | CDP-1,2-dioctadec-11-enoylglycerol + L-serine => CMP + H+ + phosphatidylserine (dioctadec-11-enoyl, n-C18:1) | cytosol | 2.7.8.8 | HMPREF1097_RS13535 | -
Phosphatidylserine decarboxylase (n-C18:1) | H+ + phosphatidylserine (dioctadec-11-enoyl, n-C18:1) => CO2 + phosphatidylethanolamine (dioctadec-11-enoyl, n-C18:1) | cytosol | 4.1.1.65 | WP_002571829.1 or HMPREF1097_RS13530 | -
Lysophospholipase L1 (2-acylglycerophosphotidate, n-C18:1) | 1-octadec-11-enoyl-sn-glycerol 3-phosphate + H2O => Glycerol 3-phosphate + H+ + octadecenoate (n-C18:1) | cytosol | 3.1.1.5 | HMPREF1097_RS11825 or WP_002572034.1 or HMPREF1097_RS15435 | -
anteisopentadecanoyl-glycerol-3-phosphate O-acyltransferase | fa4coa,Anteiso-C15:0 CoA Anteisopentadecanoyl-CoA + Glycerol 3-phosphate + H+ => 1-anteisopentadecanoyl-sn-glycerol 3-phosphate (12-methyl-tetradecanoyl, anteiso-C15) + CoA | cytosol | 2.3.1.15 | HMPREF1097_RS24255 and HMPREF1097_RS29070 | -
anteisopentadecanoyl-1-acylglycerol-3-phosphate O-acyltransferase | 1-anteisopentadecanoyl-sn-glycerol 3-phosphate (12-methyl-tetradecanoyl, anteiso-C15) + fa4coa,Anteiso-C15:0 CoA Anteisopentadecanoyl-CoA => CoA + H+ + 1,2-dianteisopentadecanoyl-sn-glycerol 3-phosphate (12-methyl-tetradecanoyl, anteiso-C15) | cytosol | 2.3.1.51 | WP_002569315.1 or HMPREF1097_RS23765 or HMPREF1097_RS22355 or WP_002568918.1 | -
anteisopentadecanoyl-phosphatidate cytidylyltransferase | CTP + H+ + 1,2-dianteisopentadecanoyl-sn-glycerol 3-phosphate (12-methyl-tetradecanoyl, anteiso-C15) => CDP-1,2-dianteisopentadecanoylglycerol (12-methyl-tetradecanoyl, anteiso-C15) + Diphosphate | cytosol | 2.7.7.41 | WP_002564423.1 or HMPREF1097_RS24990 | -
anteisopentadecanoyl-CDPdiacylglycerolsn-glycerol-3-phosphate 3-phosphatidyltransferase | CDP-1,2-dianteisopentadecanoylglycerol (12-methyl-tetradecanoyl, anteiso-C15) + Glycerol 3-phosphate => CMP + H+ + Phosphatidylglycerophosphate (12-methyl-tetradecanoyl, anteiso-C15) | cytosol | 2.7.8.5 | HMPREF1097_RS29160 or WP_002568216.1 or WP_002567517.1 or HMPREF1097_RS01180 | -
anteisopentadecanoyl-CDPdiacylglycerol-serine O-phosphatidyltransferase | CDP-1,2-dianteisopentadecanoylglycerol (12-methyl-tetradecanoyl, anteiso-C15) + L-serine => CMP + H+ + Phosphatidylserine (12-methyl-tetradecanoyl, anteiso-C15) | cytosol | 2.7.8.8 | HMPREF1097_RS13535 | -
anteisopentadecanoyl-phosphatidylserine decarboxylase | H+ + Phosphatidylserine (12-methyl-tetradecanoyl, anteiso-C15) => CO2 + Phosphatidylethanolamine (12-methyl-tetradecanoyl, anteiso-C15) | cytosol | 4.1.1.65 | HMPREF1097_RS13530 or WP_002571829.1 | -
anteisoheptadecanoyl-glycerol-3-phosphate O-acyltransferase | fa12coa,Anteiso-C17:0 CoA Anteisoheptadecanoyl-CoA + Glycerol 3-phosphate => 1-anteisoheptadecanoyl-sn-glycerol 3-phosphate (14-methyl-hexadecanoyl, anteiso-C17) + CoA | cytosol | 2.3.1.15 | HMPREF1097_RS24255 and HMPREF1097_RS29070 | -
anteisoheptadecanoyl-1-acylglycerol-3-phosphate O-acyltransferase | 1-anteisoheptadecanoyl-sn-glycerol 3-phosphate (14-methyl-hexadecanoyl, anteiso-C17) + fa12coa,Anteiso-C17:0 CoA Anteisoheptadecanoyl-CoA => CoA + 1,2-dianteisoheptadecanoyl-sn-glycerol 3-phosphate (14-methyl-hexadecanoyl, anteiso-C17) | cytosol | 2.3.1.51 | WP_002569315.1 or HMPREF1097_RS23765 or HMPREF1097_RS22355 or WP_002568918.1 | -
anteisoheptadecanoyl-phosphatidate cytidylyltransferase | CTP + H+ + 1,2-dianteisoheptadecanoyl-sn-glycerol 3-phosphate (14-methyl-hexadecanoyl, anteiso-C17) => CDP-1,2-dianteisoheptadecanoylglycerol (14-methyl-hexadecanoyl, anteiso-C17) + Diphosphate | cytosol | 2.7.7.41 | WP_002564423.1 or HMPREF1097_RS24990 | -
anteisoheptadecanoyl-CDPdiacylglycerolsn-glycerol-3-phosphate 3-phosphatidyltransferase | CDP-1,2-dianteisoheptadecanoylglycerol (14-methyl-hexadecanoyl, anteiso-C17) + Glycerol 3-phosphate => CMP + H+ + Phosphatidylglycerophosphate (14-methyl-hexadecanoyl, anteiso-C17) | cytosol | 2.7.8.5 | WP_002568216.1 or HMPREF1097_RS29160 or HMPREF1097_RS01180 or WP_002567517.1 | -
anteisoheptadecanoyl-Phosphatidylglycerophosphate phosphohydrolase | H2O + Phosphatidylglycerophosphate (14-methyl-hexadecanoyl, anteiso-C17) => Phosphatidylglycerol (14-methyl-hexadecanoyl, anteiso-C17) + phosphate | cytosol | 3.1.3.27 | - | -
anteisoheptadecanoyl-CDPdiacylglycerol-serine O-phosphatidyltransferase | CDP-1,2-dianteisoheptadecanoylglycerol (14-methyl-hexadecanoyl, anteiso-C17) + L-serine => CMP + H+ + Phosphatidylserine (14-methyl-hexadecanoyl, anteiso-C17) | cytosol | 2.7.8.8 | HMPREF1097_RS13535 | -
anteisoheptadecanoyl-phosphatidylserine decarboxylase | H+ + Phosphatidylserine (14-methyl-hexadecanoyl, anteiso-C17) => CO2 + Phosphatidylethanolamine (14-methyl-hexadecanoyl, anteiso-C17) | cytosol | 4.1.1.65 | HMPREF1097_RS13530 or WP_002571829.1 | -

Subsystem: Glycerophospholipid metabolism